AGORA2 Enterococcus faecium 9731352 4: Tyrosine metabolism
Organism: Enterococcus faecium 9731352 4
5 reactions and 8 genes.

- L-dopa + H+ → CO2 + Dopamine in the cytosol. 3-Hydroxy-L-Tyrosine Carboxy-Lyase (EC 4.1.1.28), encoded by 1157432.3.314.peg or 1157432.3.381.peg.
- NAD+ + Prephenate → 3-(4-hydroxyphenyl)pyruvate + CO2 + NADH in the cytosol. prephenate dehydrogenase (EC 1.3.1.12), encoded by 1157432.3.957_15.peg.
- 2-Oxoglutarate + L-tyrosine ⇌ 3-(4-hydroxyphenyl)pyruvate + L-glutamate in the cytosol. Tyrosine Transaminase (EC 2.6.1.1, 2.6.1.5, 2.6.1.57, 2.6.1.9), encoded by 1157432.3.1590_21.peg or 1157432.3.1736_21.peg or 1157432.3.1925_21.peg or 1157432.3.2208_21.peg.
- NADP+ + Prephenate → 3-(4-hydroxyphenyl)pyruvate + CO2 + NADPH in the cytosol. PrephenateNADP+ oxidoreductase(decarboxylating) (EC 1.3.1.13), encoded by SGE_RS08025.
- H+ + L-tyrosine → CO2 + Tyramine in the cytosol. L-Tyrosine Carboxy-Lyase (EC 4.1.1.25, 4.1.1.28), encoded by 1157432.3.314.peg or 1157432.3.381.peg.